One subsystem of Gut microbiome atlas model msp_0334, a genome-scale metabolic model of Erysipelotrichaceae bacterium 5 2 54FAA / [Eubacterium] sp. 3 1 31 (metagenomic species pangenome msp_0334): 3 reactions.
The model file names no subsystems; reactions are grouped by the subsystem or pathway that their identifiers have in BiGG, VMH, KEGG or MetaCyc, so a group may be only a fragment of its pathway.

- ATP + Pyridoxal => ADP + Pyridoxal phosphate in the cytosol. ATP:pyridoxal 5'-phosphotransferase (EC 2.7.1.35), no gene assigned.
- 2-Oxoglutarate + 4-(Phosphonooxy)-threonine <=> L-Glutamate + 2-Oxo-3-hydroxy-4-phosphobutanoate in the cytosol. O-Phospho-4-hydroxy-L-threonine:2-oxoglutarate aminotransferase (EC 2.6.1.52), no gene assigned.
- H2O + 4-(Phosphonooxy)-threonine => Phosphate + H+ + 4-Hydroxy-L-threonine in the cytosol. O-Phospho-4-hydroxy-L-threonine phospho-lyase (adding water) (EC 4.2.3.1), no gene assigned.

Subsystem: Vitamin B6 metabolism